One subsystem of output_orthofinder_from_ec042 (PaulineGHG/aucomana), a genome-scale metabolic model of an organism or community that the file does not name: 3 reactions and 4 genes.

1. UTP--glucose-1-phosphate uridylyltransferase
   α-D-glucopyranose 1-phosphate + H+ + UTP ⇌ UDP-α-D-glucose + diphosphate  (cytosol)
   Genes: (EcHS_A1344) or (EcHS_A2202)

2. phosphoglucomutase
   α-D-glucopyranose 1-phosphate ⇌ D-glucopyranose 6-phosphate  (cytosol)
   Genes: EcHS_A0735

3. glucose-6-phosphate isomerase
   D-glucopyranose 6-phosphate ⇌ β-D-fructofuranose 6-phosphate  (cytosol)
   Genes: EcHS_A4264

Genes: EcHS_A1344, EcHS_A2202, EcHS_A4264, EcHS_A0735

Subsystem: sucrose degradation II (sucrose synthase)